Path2Models BMID000000141194: Glycerolipid metabolism
Organism: Chlamydia trachomatis serovar L2 (strain 434/Bu / ATCC VR-902B)
2 reactions and 7 genes.
The model assigns no subsystems; reactions are grouped by the KEGG pathway of their KEGG reaction, so a group may be only a fragment of its pathway. Arrows are two-way because the pipeline did not curate directions.

1. acyl-CoA:1-acyl-sn-glycerol-3-phosphate 2-O-acyltransferase, EC 2.3.1.51
   a 1,2-diacylglycerol-3-phosphate + CoA ⇌ 1-acyl-sn-glycerol 3-phosphate + acyl-CoA  (intracellular)
   Genes: CTL0144 or CTL0713 or MetaCyc_GJU4_480_MONOMER or MetaCyc_GJU4_824_MONOMER

2. acyl-CoA:sn-glycerol-3-phosphate 1-O-acyltransferase, EC 2.3.1.15
   CoA + 1-acyl-sn-glycerol 3-phosphate ⇌ acyl-CoA + sn-glycerol 3-phosphate(2-)  (intracellular)
   Genes: CTL0176 or CTL0182 or MetaCyc_GJU4_858_MONOMER

Genes: CTL0144, CTL0713, MetaCyc_GJU4_480_MONOMER, MetaCyc_GJU4_824_MONOMER, CTL0176, CTL0182, MetaCyc_GJU4_858_MONOMER